Cardiolipin Biosynthesis CL(16:0/20:3(11Z,14Z,17Z)/20:2(11Z,14Z)/16:0) (SMP0281615)

Organism: Mus musculus
Category: Metabolite Pathway / Metabolic

Description
Cardiolipin (CL) is an important component of the inner mitochondrial membrane where it constitutes about 20% of the total lipid composition. It is essential for the optimal function of numerous enzymes that are involved in mitochondrial energy metabolism (Wikipedia). Cardiolipin biosynthesis occurs mainly in the mitochondria, but there also exists an alternative synthesis route for CDP-diacylglycerol that takes place in the endoplasmic reticulum. This second route may supplement this pathway. All membrane-localized enzymes are coloured dark green in the image. First, dihydroxyacetone phosphate (or glycerone phosphate) from glycolysis is used by the cytosolic enzyme glycerol-3-phosphate dehydrogenase [NAD(+)] to synthesize sn-glycerol 3-phosphate. Second, the mitochondrial outer membrane enzyme glycerol-3-phosphate acyltransferase esterifies an acyl-group to the sn-1 position of sn-glycerol 3-phosphate to form 1-acyl-sn-glycerol 3-phosphate (lysophosphatidic acid or LPA). Third, the enzyme 1-acyl-sn-glycerol-3-phosphate acyltransferase converts LPA into phosphatidic acid (PA or 1,2-diacyl-sn-glycerol 3-phosphate) by esterifying an acyl-group to the sn-2 position of the glycerol backbone. PA is then transferred to the inner mitochondrial membrane to continue cardiolipin synthesis. Fourth, magnesium-dependent phosphatidate cytidylyltransferase catalyzes the conversion of PA into CDP-diacylglycerol. Fifth, CDP-diacylglycerol--glycerol-3-phosphate 3-phosphatidyltransferase synthesizes phosphatidylglycerophosphate (PGP). Sixth, phosphatidylglycerophosphatase and protein-tyrosine phosphatase dephosphorylates PGP to form phosphatidylglycerol (PG). Last, cardiolipin synthase catalyzes the synthesis of cardiolipin by transferring a phosphatidyl group from a second CDP-diacylglycerol to PG. It requires a divalent metal cation cofactor.

Reactions among these elements
1. Dihydroxyacetone phosphate + NADH => Glycerol 3-phosphate + NAD; enzyme: Glycerol-3-phosphate dehydrogenase [NAD(+)], cytoplasmic (Gpd1)

Proteins
Glycerol-3-phosphate dehydrogenase [NAD(+)], cytoplasmic (Gpd1, P13707); Glycerol-3-phosphate dehydrogenase [NAD(+)], cytoplasmic (Gpd1, Q5DTS5); 1-Acyl-sn-glycerol-3-phosphate acyltransferase epsilon (Agpat5, Q9D1E8); 1-acyl-sn-glycerol-3-phosphate acyltransferase epsilon (Agpat5, Q8CGN6); Phosphatidate cytidylyltransferase 2 (Cds2, Q99L43); Phosphatidate cytidylyltransferase 2 (Cds2, Q6NSU1); CDP-diacylglycerol--glycerol-3-phosphate 3-phosphatidyltransferase, mitochondrial (Pgs1, Q8BHF7); CDP-diacylglycerol--glycerol-3-phosphate 3-phosphatidyltransferase, mitochondrial (Pgs1, Q8R4R7); Phosphatidylglycerophosphatase and protein-tyrosine phosphatase 1 (Ptpmt1, Q66GT5); Phosphatidylglycerophosphatase and protein-tyrosine phosphatase 1 (Ptpmt1, Q9D622); Glycerol-3-phosphate acyltransferase; Cardiolipin synthase

Genes in the diagram
Gpam, Crls1

Metabolites
Coenzyme A; Cytidine monophosphate; Cytidine triphosphate; Dihydroxyacetone phosphate; Eicosatrienoyl-CoA; Glycerol 3-phosphate; Hydrogen Ion; LysoPA(16:0/0:0); NAD; NADH; PG(16:0/16:0); Phosphate; Pyrophosphate; Water

References
PMID 3027100, PMID 3755721, PMID 3015943, PMID 1721057, PMID 16682971, PMID 16141072